SRR9206224.asm1 (Gibbons-Lab/2021_microbiome_course_data): Lipids
Organism: an organism or community that the file does not name
3 reactions and 7 genes.
The model file names no subsystems; reactions are grouped by the subsystem or pathway that their identifiers have in BiGG, VMH, KEGG or MetaCyc, so a group may be only a fragment of its pathway.

1. 3 hydroxyacyl CoA dehydratase  3 hydroxybutanoyl CoA, EC 4.2.1.150, 4.2.1.17, 4.2.1.55
   S 3 Hydroxybutyryl CoA <=> Crotonoyl-CoA + H2O  (cytosol)
   Genes: k141_7_243

2. 3 hydroxyacyl CoA dehydratase  3 hydroxydodecanoyl CoA, EC 4.2.1.17, 4.2.1.74
   (S)-3-Hydroxydodecanoyl-CoA <=> H2O + Trans Dodec 2 enoyl CoA  (cytosol)
   Genes: k141_7_243

3. B-ketoacyl synthetase (n-C14:0), EC 2.3.1.41
   Acetyl-CoA + 17 H+ + 6 Malonyl CoA + 12 NADPH => 6 CO2 + 7 CoA + 5 H2O + 12 NADP+ + Tetradecanoate (n-C14:0)  (cytosol)
   Genes: (k141_19_36 and k141_39_57 and k141_42_47 and k141_43_218 and k141_43_82) or (k141_19_36 and k141_25_134 and k141_39_57 and k141_42_47 and k141_43_218 and k141_43_82)

Genes: k141_7_243, k141_19_36, k141_39_57, k141_42_47, k141_43_218, k141_43_82, k141_25_134